997873.77 (emmamglass/PATHGENN): Fatty acid biosynthesis
Organism: Bacteroides caccae CL03T12C61
42 reactions and 20 genes.
The model file names no subsystems; reactions are grouped by the subsystem or pathway that their identifiers have in BiGG, VMH, KEGG or MetaCyc, so a group may be only a fragment of its pathway.
The model names genes by KEGG entries, such as cdy:F3K33_18190. These are probably homologs, not this organism's own genes.

1. Acyl-Coenzyme A Ligase (rxn37337_c), EC 6.2.1.3
   Palmitate + ATP + CoA → PPi + AMP + H+ + Palmitoyl-CoA  (cytosol)
   Genes: cdy:F3K33_18190 or bcac:CGC64_05010 or bli:BL01325 or bcac:CGC64_11300 or bcac:CGC64_00050 or bcac:CGC64_12480

2. (3R)-3-Hydroxypalmitoyl-[acyl-carrier-protein]:NADP+ oxidoreductase (rxn31257_c), EC 1.1.1.100, 2.3.1.85, 2.3.1.86
   R-3-hydroxypalmitoyl-acyl-carrierprotein- + NADP + 2 H+ ⇌ NADPH + 3-oxohexadecanoyl-acp  (cytosol)
   Genes: dwd:DSCW_59070 or sphe:GFH32_08555 or aalg:AREALGSMS7_02919 or psor:RSJ16_11245 or bcac:CGC64_05755 or dwd:DSCW_59060

3. 3-oxoacyl-[acyl-carrier-protein] synthase (rxn31276_c), EC 2.3.1.179, 2.3.1.180, 2.3.1.41
   Myristoyl-ACP + Malonyl-acyl-carrierprotein- ⇌ 3-oxohexadecanoyl-acp + CO2 + ACP  (cytosol)
   Genes: bcac:CGC64_04335

4. FabD (rxn30156_c), EC 2.3.1.39, 2.3.1.85, 2.3.1.86
   Malonyl-CoA + H+ + ACP ⇌ Malonyl-acyl-carrierprotein- + CoA  (cytosol)
   Genes: bcac:CGC64_13290

5. 3-oxo-hexanoyl-[acyl-carrier protein] synthase (rxn38482_c), EC 2.3.1.179, 2.3.1.180, 2.3.1.41
   Butyryl-ACP + Malonyl-acyl-carrierprotein- ⇌ 3-Oxohexanoyl-[acp] + CO2 + ACP  (cytosol)
   Genes: bcac:CGC64_04335

6. 3-Hydroxyhexanoyl-[Acyl-Carrier Protein] Reductase (rxn38484_c), EC 1.1.1.100, 2.3.1.85, 2.3.1.86
   D-3-Hydroxyhexanoyl-[acp] + NADP ⇌ NADPH + 3-Oxohexanoyl-[acp]  (cytosol)
   Genes: dwd:DSCW_59070 or sphe:GFH32_08555 or aalg:AREALGSMS7_02919 or psor:RSJ16_11245 or bcac:CGC64_05755 or dwd:DSCW_59060

7. 3-oxo-decanoyl-[acyl-carrier protein] synthase (rxn38486_c), EC 2.3.1.179, 2.3.1.180, 2.3.1.41
   Octanoyl-ACP + Malonyl-acyl-carrierprotein- ⇌ 3-oxodecanoyl-acp + CO2 + ACP  (cytosol)
   Genes: bcac:CGC64_04335

8. (3R)-3-Hydroxydecanoyl-[acyl-carrier-protein]:NADP+ oxidoreductase (rxn31255_c), EC 1.1.1.100, 2.3.1.85, 2.3.1.86
   (R)-3-Hydroxydecanoyl-[acyl-carrier protein] + NADP ⇌ NADPH + H+ + 3-oxodecanoyl-acp  (cytosol)
   Genes: dwd:DSCW_59070 or sphe:GFH32_08555 or aalg:AREALGSMS7_02919 or psor:RSJ16_11245 or bcac:CGC64_05755 or dwd:DSCW_59060

9. Beta-Ketoacyl-Acp Synthetase (rxn38490_c), EC 2.3.1.179, 2.3.1.180, 2.3.1.41
   Dodecanoyl-ACP + Malonyl-acyl-carrierprotein- ⇌ 3-oxotetradecanoyl-acp + CO2 + ACP  (cytosol)
   Genes: bcac:CGC64_04335

10. 3-Oxo-Meristoyl-[Acyl-Carrier Protein] Reductase (rxn38492_c), EC 1.1.1.100, 2.3.1.85, 2.3.1.86
   NADP + HMA ⇌ NADPH + 3-oxotetradecanoyl-acp  (cytosol)
   Genes: dwd:DSCW_59070 or sphe:GFH32_08555 or aalg:AREALGSMS7_02919 or psor:RSJ16_11245 or bcac:CGC64_05755 or dwd:DSCW_59060

11. 3-oxo-octanoyl-[acyl-carrier protein] synthase (rxn38485_c), EC 2.3.1.179, 2.3.1.180, 2.3.1.41
   Hexanoyl-ACP + H+ + Malonyl-acyl-carrierprotein- ⇌ 3-oxooctanoyl-acp + CO2 + ACP  (cytosol)
   Genes: bcac:CGC64_04335

12. (3R)-3-Hydroxyoctanoyl-[acyl-carrier-protein]:NADP+ oxidoreductase (rxn31256_c), EC 1.1.1.100, 2.3.1.85, 2.3.1.86
   (R)-3-Hydroxyoctanoyl-[acyl-carrier protein] + NADP ⇌ NADPH + H+ + 3-oxooctanoyl-acp  (cytosol)
   Genes: dwd:DSCW_59070 or sphe:GFH32_08555 or aalg:AREALGSMS7_02919 or psor:RSJ16_11245 or bcac:CGC64_05755 or dwd:DSCW_59060

13. Acetoacetyl-[Acyl-Carrier Protein] Synthase (rxn37965_c), EC 2.3.1.179, 2.3.1.180, 2.3.1.41
   Acetyl-ACP + Malonyl-acyl-carrierprotein- ⇌ Acetoacetyl-ACP + CO2 + ACP  (cytosol)
   Genes: bcac:CGC64_04335

14. (3R)-3-Hydroxybutanoyl-[acyl-carrier protein]:NADP+ oxidoreductase (rxn31254_c), EC 1.1.1.100, 2.3.1.85, 2.3.1.86
   (R)-3-Hydroxybutanoyl-[acyl-carrier protein] + NADP ⇌ NADPH + Acetoacetyl-ACP  (cytosol)
   Genes: dwd:DSCW_59070 or sphe:GFH32_08555 or aalg:AREALGSMS7_02919 or psor:RSJ16_11245 or bcac:CGC64_05755 or dwd:DSCW_59060

15. 3-oxo-dodecanoyl-[acyl-carrier protein] synthase (rxn38487_c), EC 2.3.1.179, 2.3.1.180, 2.3.1.41
   Decanoyl-ACP + Malonyl-acyl-carrierprotein- ⇌ 3-oxododecanoyl-acp + CO2 + ACP  (cytosol)
   Genes: bcac:CGC64_04335

16. 3-Oxo-Dodecanoyl-[Acyl-Carrier Protein] Reductase (rxn38489_c), EC 1.1.1.100, 2.3.1.85, 2.3.1.86
   D-3-Hydroxydodecanoyl-[acp] + NADP ⇌ NADPH + 3-oxododecanoyl-acp  (cytosol)
   Genes: dwd:DSCW_59070 or sphe:GFH32_08555 or aalg:AREALGSMS7_02919 or psor:RSJ16_11245 or bcac:CGC64_05755 or dwd:DSCW_59060

17. 3-Oxoacyl-[Acyl-Carrier-Protein] Synthase Homolog (rxn30096_c), EC 2.3.1.-, 2.3.1.179, 2.3.1.41
   hexadecanoyl-acp + H+ + Malonyl-acyl-carrierprotein- ⇌ 3-Oxostearoyl-[acp] + CO2 + ACP  (cytosol)
   Genes: bcac:CGC64_04335

18. Fatty-Acyl-Acp Hydrolase (N-C8:0) (rxn34727_c), EC 3.1.2.-, 3.1.2.14
   H2O + Octanoyl-ACP ⇌ octanoate + H+ + ACP  (cytosol)
   Genes: bcac:CGC64_18240

19. Fatty-Acyl-Acp Hydrolase (N-C10:0) (rxn34719_c), EC 3.1.2.-, 3.1.2.14
   H2O + Decanoyl-ACP ⇌ Decanoate + H+ + ACP  (cytosol)
   Genes: bcac:CGC64_18240

20. 3.1.2.21-RXN (rxn37968_c), EC 3.1.2.14
   H2O + Dodecanoyl-ACP ⇌ ddca + H+ + ACP  (cytosol)
   Genes: bcac:CGC64_18240

21. C-acyltransferase(decarboxylating, oxoacyl- and enoyl-reducing) (rxn31275_c), EC 1.3.1.9, 2.3.1.86
   NAD + Myristoyl-ACP ⇌ (2E)-Tetradecenoyl-[acp] + NADH + 2 H+  (cytosol)
   Genes: bcac:CGC64_16045 or bcac:CGC64_07250

22. C-acyltransferase(decarboxylating, oxoacyl- and enoyl-reducing and (rxn30116_c), EC 1.3.1.10, 2.3.1.85
   NADP + Myristoyl-ACP ⇌ NADPH + 2 H+ + (2E)-Tetradecenoyl-[acp]  (cytosol)
   Genes: bcac:CGC64_07250

23. Fatty-Acid Synthase (rxn31326_c), EC 2.3.1.85, 2.3.1.86, 4.2.1.59
   HMA ⇌ H2O + (2E)-Tetradecenoyl-[acp]  (cytosol)
   Genes: bcac:CGC64_07325

24. Fatty-Acid Synthase (rxn31323_c), EC 2.3.1.85, 2.3.1.86, 4.2.1.58
   (R)-3-Hydroxyoctanoyl-[acyl-carrier protein] ⇌ H2O + (2E)-Octenoyl-[acp]  (cytosol)
   Genes: bcac:CGC64_07325

25. Trans Oct-2-Enoyl-[Acp] Reductase (rxn25746_c), EC 1.3.1.9, 2.3.1.86
   NAD + Octanoyl-ACP ⇌ (2E)-Octenoyl-[acp] + NADH + H+  (cytosol)
   Genes: bcac:CGC64_16045 or bcac:CGC64_07250

26. Enoyl-[Acyl-Carrier-Protein] Reductase (Nadph) (N-C8:0) (rxn34718_c), EC 1.3.1.10, 1.3.1.39, 2.3.1.85
   NADPH + H+ + (2E)-Octenoyl-[acp] ⇌ NADP + Octanoyl-ACP  (cytosol)
   Genes: bcac:CGC64_07250

27. Fatty-Acid Synthase (rxn31322_c), EC 2.3.1.85, 2.3.1.86, 4.2.1.58
   D-3-Hydroxyhexanoyl-[acp] ⇌ H2O + (2E)-Hexenoyl-[acp]  (cytosol)
   Genes: bcac:CGC64_07325

28. Trans Hex-2-Enoyl-[Acp]-Reductase (rxn25745_c), EC 1.3.1.9, 2.3.1.86
   NAD + Hexanoyl-ACP ⇌ (2E)-Hexenoyl-[acp] + NADH + H+  (cytosol)
   Genes: bcac:CGC64_16045 or bcac:CGC64_07250

29. Enoyl-[Acyl-Carrier-Protein] Reductase (Nadph) (N-C6:0) (rxn34717_c), EC 1.3.1.10, 1.3.1.39, 2.3.1.85
   NADPH + H+ + (2E)-Hexenoyl-[acp] ⇌ NADP + Hexanoyl-ACP  (cytosol)
   Genes: bcac:CGC64_07250

30. Fatty-Acid Synthase (rxn31324_c), EC 2.3.1.85, 2.3.1.86, 4.2.1.58
   (R)-3-Hydroxydecanoyl-[acyl-carrier protein] ⇌ H2O + H+ + (2E)-Decenoyl-[acp]  (cytosol)
   Genes: bcac:CGC64_07325

31. 2enoyl-acp reductase (c10:0) (rxn31272_c), EC 1.3.1.9, 2.3.1.86
   NAD + Decanoyl-ACP ⇌ (2E)-Decenoyl-[acp] + NADH + 2 H+  (cytosol)
   Genes: bcac:CGC64_16045 or bcac:CGC64_07250

32. Enoyl-[Acyl-Carrier-Protein] Reductase (Nadph) (N-C10:0) (rxn34709_c), EC 1.3.1.10, 2.3.1.85
   NADPH + 2 H+ + (2E)-Decenoyl-[acp] ⇌ NADP + Decanoyl-ACP  (cytosol)
   Genes: bcac:CGC64_07250

33. Crotonoyl-[Acyl-Carrier-Protein] Hydratase (rxn31321_c), EC 4.2.1.58
   (R)-3-Hydroxybutanoyl-[acyl-carrier protein] ⇌ H2O + But-2-enoyl-[acyl-carrier protein]  (cytosol)
   Genes: bcac:CGC64_07325

34. 2enoyl-acp reductase (c4:0) (rxn31253_c), EC 1.3.1.9, 2.3.1.86
   NAD + Butyryl-ACP ⇌ But-2-enoyl-[acyl-carrier protein] + NADH + 2 H+  (cytosol)
   Genes: bcac:CGC64_16045 or bcac:CGC64_07250

35. Enoyl-[Acyl-Carrier-Protein] Reductase (Nadph) (N-C4:0) (rxn34716_c), EC 1.3.1.10
   NADPH + 2 H+ + But-2-enoyl-[acyl-carrier protein] ⇌ NADP + Butyryl-ACP  (cytosol)
   Genes: bcac:CGC64_07250

36. Fatty-Acid Synthase (rxn31325_c), EC 2.3.1.85, 2.3.1.86, 4.2.1.58
   D-3-Hydroxydodecanoyl-[acp] ⇌ H2O + (2E)-Dodecenoyl-[acp]  (cytosol)
   Genes: bcac:CGC64_07325

37. Trans Dodec-2-Enoyl-[Acp] Reductase (rxn25749_c), EC 1.3.1.9, 2.3.1.86
   NAD + Dodecanoyl-ACP ⇌ (2E)-Dodecenoyl-[acp] + NADH + 2 H+  (cytosol)
   Genes: bcac:CGC64_16045 or bcac:CGC64_07250

38. Enoyl-[Acyl-Carrier-Protein] Reductase (Nadph) (N-C12:0) (rxn34710_c), EC 1.3.1.10, 1.3.1.39, 2.3.1.85
   NADPH + 2 H+ + (2E)-Dodecenoyl-[acp] ⇌ NADP + Dodecanoyl-ACP  (cytosol)
   Genes: bcac:CGC64_07250

39. Fatty-Acid Synthase (rxn31327_c), EC 2.3.1.85, 2.3.1.86, 4.2.1.61
   2 H+ + R-3-hydroxypalmitoyl-acyl-carrierprotein- ⇌ H2O + (2E)-Hexadecenoyl-[acp]  (cytosol)
   Genes: bcac:CGC64_07325

40. 2enoyl-acp reductase (c16:0) (rxn31277_c), EC 1.3.1.9, 2.3.1.86
   NAD + hexadecanoyl-acp ⇌ (2E)-Hexadecenoyl-[acp] + NADH + H+  (cytosol)
   Genes: bcac:CGC64_16045 or bcac:CGC64_07250

41. Hexadecanoyl-[Acyl-Carrier Protein:Malonyl-Coa (rxn31887_c), EC 1.3.1.10, 2.3.1.85
   NADPH + H+ + (2E)-Hexadecenoyl-[acp] ⇌ NADP + hexadecanoyl-acp  (cytosol)
   Genes: bcac:CGC64_07250

42. ACCOACr (rxn38011_c), EC 6.4.1.2
   ATP + Acetyl-CoA + H2CO3 → ADP + Phosphate + H+ + Malonyl-CoA  (cytosol)
   Genes: bcac:CGC64_17625 or bcac:CGC64_15550

Genes: bcac:CGC64_13290, bcac:CGC64_04335, cdy:F3K33_18190, bcac:CGC64_05010, bli:BL01325, bcac:CGC64_11300, bcac:CGC64_00050, bcac:CGC64_12480, dwd:DSCW_59070, sphe:GFH32_08555, aalg:AREALGSMS7_02919, psor:RSJ16_11245, bcac:CGC64_05755, dwd:DSCW_59060, bcac:CGC64_18240, bcac:CGC64_16045, bcac:CGC64_07250, bcac:CGC64_07325, bcac:CGC64_17625, bcac:CGC64_15550